Organism: Caenorhabditis elegans
Category: Metabolic

Summary
Phosphatidylcholines (PC) are a class of phospholipids that incorporate a phosphocholine headgroup into a diacylglycerol backbone. They are the most abundant phospholipid in eukaryotic cell membranes and has both structural and signalling roles. In eukaryotes, there exist two phosphatidylcholine biosynthesis pathways: the Kennedy pathway and the methylation pathway. The Kennedy pathway begins with the direct phosphorylation of free choline into phosphocholine followed by conversion into CDP-choline and subsequently phosphatidylcholine. It is the major synthesis route in animals. In the visualization, all enzymes that are dark green in colour are membrane-localized. The first reaction of the Kennedy pathway involves the cytosol-localized enzyme choline/ethanolamine kinase catalyzing the conversion of choline into phosphocholine. Second, choline-phosphate cytidylyltransferase, localized to the endoplasmic reticulum membrane, catalyzes the conversion of phosphocholine to CDP-choline. Last, choline/ethanolaminephosphotransferase catalyzes phosphatidylcholine biosynthesis from CDP-choline. It requires either magnesium or manganese ions as cofactors. A parallel Kennedy pathway forms phosphatidylethanolamine from ethanolamine. Phosphatidylethanolamines (PE) are a class of phospholipids that incorporate a phosphoric acid headgroup into a diacylglycerol backbone. They are the second most abundant phospholipid in eukaryotic cell membranes, and contrary to phosphatidylcholine, they are concentrated with phosphatidylserine in the cell membrane's inner leaflet. Phosphatidylethanolamine is also synthesized from phosphatidylserine at the mitochondrial inner membrane by phosphatidylserine decarboxylase. Phosphatidylserine, itself, is synthesized using a base-exchange reaction with phosphatidylcholine. This reaction is catalyzed by phosphatidylserine synthase which is located in the endoplasmic reticulum membrane.

Steps
1. Ethanolamine + Adenosine triphosphate => Adenosine diphosphate + Hydrogen Ion + O-Phosphoethanolamine; catalyst: Putative choline kinase B3 (ckb-3); EC 2.7.1.82
2. Cytidine triphosphate + O-Phosphoethanolamine => CDP-Ethanolamine + Pyrophosphate; catalyst: Phosphocholine CYtidylylTransferase (pcyt-2.1); EC 2.7.7.14
3. DG(18:3(6Z,9Z,12Z)/20:3(5Z,8Z,11Z)/0:0) + CDP-Ethanolamine => Cytidine monophosphate + PE(18:3(6Z,9Z,12Z)/20:3(5Z,8Z,11Z)); catalyst: Choline/EthanolaminePhosphoTransferase (cept-1)
4. Transport: PE(18:3(6Z,9Z,12Z)/20:3(5Z,8Z,11Z)) [Endoplasmic Reticulum Membrane] => PE(18:3(6Z,9Z,12Z)/20:3(5Z,8Z,11Z)) [Mitochondrial Inner Membrane]
5. Transport: PS(18:3(6Z,9Z,12Z)/20:3(5Z,8Z,11Z)) [Endoplasmic Reticulum Membrane] => PS(18:3(6Z,9Z,12Z)/20:3(5Z,8Z,11Z)) [Mitochondrial Inner Membrane]
6. PS(18:3(6Z,9Z,12Z)/20:3(5Z,8Z,11Z)) => Carbon dioxide + PE(18:3(6Z,9Z,12Z)/20:3(5Z,8Z,11Z)); catalyst: Phosphatidylserine decarboxylase proenzyme, mitochondrial (psd-1)
7. DG(18:3(6Z,9Z,12Z)/20:3(5Z,8Z,11Z)/0:0) + CDP-Choline => Cytidine monophosphate + PC(18:3(6Z,9Z,12Z)/20:3(5Z,8Z,11Z)) + Hydrogen Ion; catalyst: Choline/EthanolaminePhosphoTransferase (cept-1)
8. PC(18:3(6Z,9Z,12Z)/20:3(5Z,8Z,11Z)) + L-Serine => PS(18:3(6Z,9Z,12Z)/20:3(5Z,8Z,11Z)) + Choline; catalyst: PhosphatidylSerine SYnthase (pssy-1); EC 2.7.8.-
9. Choline + Adenosine triphosphate => Adenosine diphosphate + Phosphorylcholine; catalyst: Putative choline kinase B3 (ckb-3)
10. Cytidine triphosphate + Phosphorylcholine => CDP-Choline + Pyrophosphate; catalyst: Putative choline-phosphate cytidylyltransferase (pcyt-1); EC 2.7.7.15

Proteins
PhosphatidylSerine SYnthase (pssy-1, Q09643); Phosphocholine CYtidylylTransferase (pcyt-2.1, X5LPX5); Putative choline-phosphate cytidylyltransferase (pcyt-1, P49583); Phosphatidylserine decarboxylase proenzyme, mitochondrial (psd-1, Q10949); Choline/EthanolaminePhosphoTransferase (cept-1, G5EC09); Putative choline kinase B3 (ckb-3, P46560)

Metabolites
Adenosine diphosphate; Adenosine triphosphate; CDP-Choline; CDP-Ethanolamine; Carbon dioxide; Choline; Cytidine monophosphate; Cytidine triphosphate; DG(18:3(6Z,9Z,12Z)/20:3(5Z,8Z,11Z)/0:0); Ethanolamine; Hydrogen Ion; L-Serine; O-Phosphoethanolamine; PC(18:3(6Z,9Z,12Z)/20:3(5Z,8Z,11Z)); PE(18:3(6Z,9Z,12Z)/20:3(5Z,8Z,11Z)); PS(18:3(6Z,9Z,12Z)/20:3(5Z,8Z,11Z)); Phosphorylcholine; Pyrophosphate

References
PMID 28978773, PMID 26121959

Pathway: Phosphatidylcholine/Phosphatidylethanolamine Biosynthesis PC(18:3(6Z,9Z,12Z)/20:3(5Z,8Z,11Z)) | PE(18:3(6Z,9Z,12Z)/20:3(5Z,8Z,11Z)) (SMP0100242, PW101269)